AGORA2 Lactobacillus paracasei subsp paracasei Lpp17: N-glycan degradation
Organism: Lactobacillus paracasei subsp paracasei Lpp17
5 reactions and 7 genes.
Reactions are grouped by the subsystem they have in other AGORA2 strains.

reaction | equation | compartment | EC | gene rule | PMID
CMP-N-acetylneuraminate:alpha-N-acetylneuraminyl-2,3-beta-D-galactoside alpha-2,8-N-acetylneuraminyltransferase | CMP-N-acetyl-beta-neuraminate(2-) + alpha-N-acetylneuraminosyl-(2->3)-beta-D-galactosyl-(1->4)-beta-D-glucosylceramide(1-) ⇌ CMP + GD3 + H+ | cytoplasm | - | LPP17_RS08500 | -
CMP-N-acetylneuraminate:alpha-N-acetylneuraminyl-2,3-beta-D-galactoside alpha-2,8-N-acetylneuraminyltransferase | alpha-N-Acetylneuraminyl-2,3-beta-D-galactosyl-R + CMP-N-acetyl-beta-neuraminate(2-) ⇌ alpha-N-Acetylneuraminyl-2,8-alpha-N-acetylneuraminyl-2,3-beta-D- galactosyl-R + CMP + H+ | cytoplasm | - | LPP17_RS08500 | -
Acylneuraminyl hydrolase | N-acetylneuraminate + GT1b ⇌ GQ1 + H2O | cytoplasm | - | LPP17_RS07505 or LPP17_RS02760 or LPP17_RS01255 or LPP17_RS08735 | -
Acylneuraminyl hydrolase | N-acetylneuraminate + D-galactosyl-N-acylsphingosine + H+ ⇌ N-Acetylneuraminyl-Galactosylceramide + H2O | cytoplasm | - | LPP17_RS07505 or LPP17_RS08735 or LPP17_RS01255 or LPP17_RS02760 | -
D-Galactosyl-N-acetyl-D-galactosaminyl-(N-acetylneuraminyl)-D- galactosyl-D-glucosylceramide galactohydrolase | ganglioside GM1 + H2O ⇌ N-Acetyl-D-galactosaminyl-1,4-beta-N-acetylneuraminyl-2,3-alpha-D- galactosyl-1,4-beta-D-glucosylceramide + D-Galactose | cytoplasm | - | WP_013245377.1 or LPP17_RS11400 | -